One subsystem of A3M17 (sirno/niche_expansion_data), a genome-scale metabolic model of an organism or community that the file does not name: 3 reactions and 4 genes.
The model file names no subsystems; reactions are grouped by the subsystem or pathway that their identifiers have in BiGG, VMH, KEGG or MetaCyc, so a group may be only a fragment of its pathway.

1. CYTBD2
   2 H+ [cytosol] + Menaquinol 8 [cytosol] + 0.5 O2 [cytosol] => H2O [cytosol] + Menaquinone 8 [cytosol] + 2 H+ [extracellular space]
   Genes: SEED_fig_6666666_289164_peg_152

2. Peroxidase (multiple substrates), EC 1.11.1.7
   Hydrogen peroxide + Methanol => Formaldehyde + 2 H2O  (cytosol)
   Genes: SEED_fig_6666666_289164_peg_2679

3. Aldehyde dehydrogenase  formaldehyde  NAD, EC 1.2.1.46
   Formaldehyde + H2O + NAD+ => Formate + 2 H+ + NADH  (cytosol)
   Genes: SEED_fig_6666666_289164_peg_2069 or SEED_fig_6666666_289164_peg_3621

Genes: SEED_fig_6666666_289164_peg_2069, SEED_fig_6666666_289164_peg_3621, SEED_fig_6666666_289164_peg_152, SEED_fig_6666666_289164_peg_2679

Subsystem: Redox Metabolism